One subsystem of KBase model GCF_001483845.1, a genome-scale metabolic model of Campylobacter coli: 9 reactions and 9 genes.
The model file names no subsystems; reactions are grouped by the subsystem or pathway that their identifiers have in BiGG, VMH, KEGG or MetaCyc, so a group may be only a fragment of its pathway.

1. CTP:N-acetylneuraminate cytidylyltransferase, EC 2.7.7.43
   CTP + Neu5Ac => PPi + H+ + CMP-N-acetylneuraminate  (cytosol)
   Genes: ATE51_RS01780

2. UDP-N-acetylmuramate:NADP+ oxidoreductase, EC 1.1.1.158, 1.3.1.98
   NADP + UDP-MurNAc <=> NADPH + H+ + UDP-N-acetylglucosamine enolpyruvate  (cytosol)
   Genes: ATE51_RS10600

3. Phosphoenolpyruvate:UDP-N-acetyl-D-glucosamine 1-carboxyvinyl-transferase, EC 2.5.1.7
   UDP-N-acetylglucosamine + Phosphoenolpyruvate <=> Phosphate + UDP-N-acetylglucosamine enolpyruvate  (cytosol)
   Genes: ATE51_RS04405

4. Acetyl-CoA:D-glucosamine-1-phosphate N-acetyltransferase, EC 2.3.1.157
   Acetyl-CoA + D-Glucosamine1-phosphate => CoA + H+ + N-Acetyl-D-glucosamine1-phosphate  (cytosol)
   Genes: ATE51_RS04970

5. UTP:N-acetyl-alpha-D-glucosamine-1-phosphate uridylyltransferase, EC 2.7.7.23
   UTP + N-Acetyl-D-glucosamine1-phosphate <=> PPi + UDP-N-acetylglucosamine  (cytosol)
   Genes: ATE51_RS04970

6. UDP-N-acetyl-D-glucosamine 2-epimerase, EC 3.2.1.183, 5.1.3.14
   H2O + UDP-N-acetylglucosamine => UDP + N-Acetyl-D-mannosamine  (cytosol)
   Genes: ATE51_RS02250

7. UDP-N-acetyl-D-glucosamine 4-epimerase, EC 5.1.3.2, 5.1.3.7
   UDP-N-acetylglucosamine <=> UDP-N-acetyl-D-galactosamine  (cytosol)
   Genes: ATE51_RS03345 and ATE51_RS02300

8. UDP-N-acetyl-D-glucosamine 2-epimerase, EC 5.1.3.14
   UDP-N-acetylglucosamine <=> UDP-N-acetyl-D-mannosamine  (cytosol)
   Genes: ATE51_RS02250

9. D-Glucosamine 1-phosphate 1,6-phosphomutase, EC 5.4.2.10
   D-Glucosamine1-phosphate <=> D-Glucosamine phosphate  (cytosol)
   Genes: ATE51_RS01875 and ATE51_RS08630

Subsystem: Amino sugar and nucleotide sugar metabolism